One subsystem of AGORA2 Salmonella enterica subsp enterica serovar Newport str Henan 3, a genome-scale metabolic model of Salmonella enterica subsp enterica serovar Newport str Henan 3, version 2.01: 11 reactions and 11 genes.

- (S)-3-hydroxybutanoyl-CoA(4-) <-> (R)-3-hydroxybutanoyl-CoA(4-) in the cytosol. (S)-3-Hydroxybutanoyl-coa[c] 3-epimerase (EC 5.1.2.3), encoded by (G208_RS46085 or G208_RS38775) or (G208_RS38775 or G208_RS46085).
- (R)-3-hydroxybutyrate + Nicotinamide adenine dinucleotide <-> Acetoacetate + proton + Nicotinamide adenine dinucleotide - reduced in the cytosol. (R)-3-Hydroxybutanoate:NAD+ oxidoreductase (EC 1.1.1.30), encoded by G208_RS36795.
- Acetoacetyl-CoA + Acetate <-> Acetoacetate + Acetyl-CoA in the cytosol. Acetyl-CoA:acetoacetyl-CoA transferase, reversible (EC 2.8.3.8), encoded by G208_RS28475 and G208_RS28475.
- 4-Hydroxybutanoate + Acetyl-CoA <-> 4-Hydroxybutyryl-CoA + Acetate in the cytosol. acetyl-CoA: 4-hydroxybutanoate CoA transferase (EC 2.8.3.-), encoded by G208_RS35760.
- Acetate + Butanoyl-CoA <-> Acetyl-CoA + Butyrate in the cytosol. Acetyl-CoA:butyrate-CoA transferase, reversible (EC 2.8.3.8), encoded by G208_RS28475 and G208_RS28475.
- Glutaconoyl-CoA <-> crotonoyl-CoA(4-) + Carbon dioxide in the cytosol. Glutaconyl-1-CoA carboxy-lyase, encoded by WP_001180850.1.
- crotonoyl-CoA(4-) + proton + Nicotinamide adenine dinucleotide - reduced <-> Butanoyl-CoA + Nicotinamide adenine dinucleotide in the cytosol. acyl-CoA dehydrogenase (butanoyl-CoA) (EC 1.3.8.1), encoded by G208_RS41945.
- Flavin adenine dinucleotide oxidized + glutaryl-CoA(5-) + proton -> crotonoyl-CoA(4-) + Carbon dioxide + Flavin adenine dinucleotide reduced in the cytosol. glutaryl-CoA dehydrogenase (EC 1.3.8.6), no gene assigned.
- Hydroxymethylglutaryl-CoA -> Acetoacetate + Acetyl-CoA in the cytosol. Hydroxymethylglutaryl-CoA lyase (EC 4.1.3.4), encoded by G208_RS35750.
- Water + Nicotinamide adenine dinucleotide + Succinic semialdehyde <-> 2 proton + Nicotinamide adenine dinucleotide - reduced + Succinate in the cytosol. succinate-semialdehyde dehydrogenase (NAD), reversible (EC 1.2.1.16, 1.2.1.24), encoded by G208_RS27655 or G208_RS32975.
- Water + Nicotinamide adenine dinucleotide phosphate + Succinic semialdehyde <-> 2 proton + Nicotinamide adenine dinucleotide phosphate - reduced + Succinate in the cytosol. succinate-semialdehyde dehydrogenase (NADP), reversible (EC 1.2.1.16), encoded by G208_RS37435.

Subsystem: Butanoate metabolism